Path2Models BMID000000142297: Phosphonate and phosphinate metabolism
Organism: Arthrobacter sp. Rue61a
1 reaction and 1 gene.
The model assigns no subsystems; reactions are grouped by the KEGG pathway of their KEGG reaction, so a group may be only a fragment of its pathway. Arrows are two-way because the pipeline did not curate directions.

1. acetyl-CoA:demethylphosphinothricin N-acetyltransferase, EC 2.3.1.-
   H(+) + CoA + N-acetyl demethylphosphinothricin <-> acetyl-CoA(4-) + demethyl-phosphinothricin  (intracellular)
   Genes: ARUE_c37710
   KEGG R08871